Cardiolipin Biosynthesis CL(a-13:0/a-15:0/a-25:0/a-25:0)[rac] (SMP0412168)

Organism: Mus musculus
Category: Metabolite Pathway / Metabolic

Description
Cardiolipin (CL) is an important component of the inner mitochondrial membrane where it constitutes about 20% of the total lipid composition. It is essential for the optimal function of numerous enzymes that are involved in mitochondrial energy metabolism (Wikipedia). Cardiolipin biosynthesis occurs mainly in the mitochondria, but there also exists an alternative synthesis route for CDP-diacylglycerol that takes place in the endoplasmic reticulum. This second route may supplement this pathway. All membrane-localized enzymes are coloured dark green in the image. First, dihydroxyacetone phosphate (or glycerone phosphate) from glycolysis is used by the cytosolic enzyme glycerol-3-phosphate dehydrogenase [NAD(+)] to synthesize sn-glycerol 3-phosphate. Second, the mitochondrial outer membrane enzyme glycerol-3-phosphate acyltransferase esterifies an acyl-group to the sn-1 position of sn-glycerol 3-phosphate to form 1-acyl-sn-glycerol 3-phosphate (lysophosphatidic acid or LPA). Third, the enzyme 1-acyl-sn-glycerol-3-phosphate acyltransferase converts LPA into phosphatidic acid (PA or 1,2-diacyl-sn-glycerol 3-phosphate) by esterifying an acyl-group to the sn-2 position of the glycerol backbone. PA is then transferred to the inner mitochondrial membrane to continue cardiolipin synthesis. Fourth, magnesium-dependent phosphatidate cytidylyltransferase catalyzes the conversion of PA into CDP-diacylglycerol. Fifth, CDP-diacylglycerol--glycerol-3-phosphate 3-phosphatidyltransferase synthesizes phosphatidylglycerophosphate (PGP). Sixth, phosphatidylglycerophosphatase and protein-tyrosine phosphatase dephosphorylates PGP to form phosphatidylglycerol (PG). Last, cardiolipin synthase catalyzes the synthesis of cardiolipin by transferring a phosphatidyl group from a second CDP-diacylglycerol to PG. It requires a divalent metal cation cofactor.

Reactions among these elements
1. Dihydroxyacetone phosphate + NADH => Glycerol 3-phosphate + NAD; catalysed by Glycerol-3-phosphate dehydrogenase [NAD(+)], cytoplasmic (Gpd1)
2. Anteisotridecanoyl-CoA + Glycerol 3-phosphate => Coenzyme A + LysoPA(a-13:0/0:0); catalysed by Glycerol-3-phosphate acyltransferase
3. LysoPA(a-13:0/0:0) + Anteisopentadecanoyl-CoA => PA(a-13:0/a-15:0) + Coenzyme A; catalysed by 1-Acyl-sn-glycerol-3-phosphate acyltransferase epsilon
4. Cytidine triphosphate + PA(a-13:0/a-15:0) => Pyrophosphate + CDP-DG(a-13:0/a-15:0); catalysed by Phosphatidate cytidylyltransferase 2
5. CDP-DG(a-13:0/a-15:0) + Glycerol 3-phosphate => PGP(a-13:0/a-15:0) + Cytidine monophosphate; catalysed by CDP-diacylglycerol--glycerol-3-phosphate 3-phosphatidyltransferase, mitochondrial

Proteins
Glycerol-3-phosphate dehydrogenase [NAD(+)], cytoplasmic (Gpd1, P13707); Glycerol-3-phosphate dehydrogenase [NAD(+)], cytoplasmic (Gpd1, Q5DTS5); 1-Acyl-sn-glycerol-3-phosphate acyltransferase epsilon (Agpat5, Q9D1E8); 1-acyl-sn-glycerol-3-phosphate acyltransferase epsilon (Agpat5, Q8CGN6); Phosphatidate cytidylyltransferase 2 (Cds2, Q99L43); Phosphatidate cytidylyltransferase 2 (Cds2, Q6NSU1); CDP-diacylglycerol--glycerol-3-phosphate 3-phosphatidyltransferase, mitochondrial (Pgs1, Q8BHF7); CDP-diacylglycerol--glycerol-3-phosphate 3-phosphatidyltransferase, mitochondrial (Pgs1, Q8R4R7); Phosphatidylglycerophosphatase and protein-tyrosine phosphatase 1 (Ptpmt1, Q66GT5); Phosphatidylglycerophosphatase and protein-tyrosine phosphatase 1 (Ptpmt1, Q9D622); Glycerol-3-phosphate acyltransferase; Cardiolipin synthase

Genes in the diagram
Gpam, Crls1

Metabolites
Anteisopentadecanoyl-CoA; Anteisotridecanoyl-CoA; CDP-DG(a-13:0/a-15:0); CDP-DG(a-25:0/a-25:0); Coenzyme A; Cytidine monophosphate; Cytidine triphosphate; Dihydroxyacetone phosphate; Glycerol 3-phosphate; Hydrogen Ion; LysoPA(a-13:0/0:0); NAD; NADH; PA(a-13:0/a-15:0); PG(16:0/16:0); PGP(a-13:0/a-15:0); Phosphate; Pyrophosphate; Water

References
PMID 3027100, PMID 3755721, PMID 3015943, PMID 1721057, PMID 16682971, PMID 16141072